One subsystem of Oscillatoria-nigro-viridis (paromita98/RECONSTRUCTION-OF-GENOME-SCALE-METABOLIC-MODEL), a genome-scale metabolic model of an organism or community that the file does not name: 5 reactions and 1 gene.

1. S-methyl-5'-thioadenosine:phosphate S-methyl-5-thio-alpha-D-ribosyl-transferase, EC 2.4.2.28
   Phosphate + 5-Methylthioadenosine <=> Adenine + methylthioribose-1-phosphate  (cytosol)

2. 5-Methylthio-5-deoxy-D-ribose-1-phosphate ketol-isomerase, EC 5.3.1.23
   methylthioribose-1-phosphate <=> methylthioribulose-1-phosphate  (cytosol)
   Genes: NC_019729_1_1011361_1010303

3. 5-deoxyadenosine phosphorylase, EC 2.4.2.28
   Phosphate + 5'-Deoxyadenosine => Adenine + 5-Deoxyribose-1-phosphate  (cytosol)

4. S-methyl-5-thioribose-1-phosphate isomerase, EC 5.3.1.23
   5-Deoxyribose-1-phosphate <=> 5-deoxy-D-ribulose-1-phosphate-c0  (cytosol)
   Genes: NC_019729_1_1011361_1010303

5. 5-deoxyribulose-1-phosphate aldolase, EC 4.1.2.62
   5-deoxy-D-ribulose-1-phosphate-c0 <=> Acetaldehyde + Glycerone-phosphate  (cytosol)

Subsystem: 5'-deoxyadenosine degradation I